Phosphatidylglycerophosphatase and protein-tyrosine phosphatase 1 (gene PTPMT1, UniProt Q8WUK0, HMDBP07398, locus 11p11.2); also called PTEN-like phosphatase, Phosphoinositide lipid phosphatase, Protein-tyrosine phosphatase mitochondrial 1 (part 63 of 79)

Organism: Homo sapiens

Pathways:
Cardiolipin Biosynthesis CL(i-13:0/i-15:0/i-21:0/i-21:0) (SMP58148); Cardiolipin Biosynthesis CL(i-13:0/i-15:0/i-21:0/i-22:0) (SMP58149); Cardiolipin Biosynthesis CL(i-13:0/i-15:0/i-21:0/i-24:0) (SMP58150); Cardiolipin Biosynthesis CL(i-13:0/i-15:0/i-22:0/18:2(9Z,11Z)) (SMP58151); Cardiolipin Biosynthesis CL(i-13:0/i-15:0/i-22:0/a-13:0) (SMP58152); Cardiolipin Biosynthesis CL(i-13:0/i-15:0/i-22:0/a-15:0) (SMP58153); Cardiolipin Biosynthesis CL(i-13:0/i-15:0/i-22:0/a-17:0) (SMP58154); Cardiolipin Biosynthesis CL(i-13:0/i-15:0/i-22:0/a-21:0) (SMP58155); Cardiolipin Biosynthesis CL(i-13:0/i-15:0/i-22:0/a-25:0) (SMP58156); Cardiolipin Biosynthesis CL(i-13:0/i-15:0/i-22:0/i-12:0) (SMP58157); Cardiolipin Biosynthesis CL(i-13:0/i-15:0/i-22:0/i-13:0) (SMP58158); Cardiolipin Biosynthesis CL(i-13:0/i-15:0/i-22:0/i-14:0) (SMP58159); Cardiolipin Biosynthesis CL(i-13:0/i-15:0/i-22:0/i-15:0) (SMP58160); Cardiolipin Biosynthesis CL(i-13:0/i-15:0/i-22:0/i-16:0) (SMP58161); Cardiolipin Biosynthesis CL(i-13:0/i-15:0/i-22:0/i-17:0) (SMP58162); Cardiolipin Biosynthesis CL(i-13:0/i-15:0/i-22:0/i-18:0) (SMP58163); Cardiolipin Biosynthesis CL(i-13:0/i-15:0/i-22:0/i-19:0) (SMP58164); Cardiolipin Biosynthesis CL(i-13:0/i-15:0/i-22:0/i-20:0) (SMP58165); Cardiolipin Biosynthesis CL(i-13:0/i-15:0/i-22:0/i-21:0) (SMP58166); Cardiolipin Biosynthesis CL(i-13:0/i-15:0/i-22:0/i-22:0) (SMP58167); Cardiolipin Biosynthesis CL(i-13:0/i-15:0/i-22:0/i-24:0) (SMP58168); Cardiolipin Biosynthesis CL(i-13:0/i-15:0/i-24:0/18:2(9Z,11Z)) (SMP58169); Cardiolipin Biosynthesis CL(i-13:0/i-15:0/i-24:0/a-13:0) (SMP58170); Cardiolipin Biosynthesis CL(i-13:0/i-15:0/i-24:0/a-15:0) (SMP58171); Cardiolipin Biosynthesis CL(i-13:0/i-15:0/i-24:0/a-17:0) (SMP58172); Cardiolipin Biosynthesis CL(i-13:0/i-15:0/i-24:0/a-21:0) (SMP58173); Cardiolipin Biosynthesis CL(i-13:0/i-15:0/i-24:0/a-25:0) (SMP58174); Cardiolipin Biosynthesis CL(i-13:0/i-15:0/i-24:0/i-12:0) (SMP58175); Cardiolipin Biosynthesis CL(i-13:0/i-15:0/i-24:0/i-13:0) (SMP58176); Cardiolipin Biosynthesis CL(i-13:0/i-15:0/i-24:0/i-14:0) (SMP58177); Cardiolipin Biosynthesis CL(i-13:0/i-15:0/i-24:0/i-15:0) (SMP58178); Cardiolipin Biosynthesis CL(i-13:0/i-15:0/i-24:0/i-16:0) (SMP58179); Cardiolipin Biosynthesis CL(i-13:0/i-15:0/i-24:0/i-17:0) (SMP58180); Cardiolipin Biosynthesis CL(i-13:0/i-15:0/i-24:0/i-18:0) (SMP58181); Cardiolipin Biosynthesis CL(i-13:0/i-15:0/i-24:0/i-19:0) (SMP58182); Cardiolipin Biosynthesis CL(i-13:0/i-15:0/i-24:0/i-20:0) (SMP58183); Cardiolipin Biosynthesis CL(i-13:0/i-15:0/i-24:0/i-21:0) (SMP58184); Cardiolipin Biosynthesis CL(i-13:0/i-15:0/i-24:0/i-22:0) (SMP58185); Cardiolipin Biosynthesis CL(i-13:0/i-15:0/i-24:0/i-24:0) (SMP58186); Cardiolipin Biosynthesis CL(i-13:0/i-16:0/18:2(9Z,11Z)/18:2(9Z,11Z)) (SMP58187); Cardiolipin Biosynthesis CL(i-13:0/i-16:0/18:2(9Z,11Z)/a-13:0) (SMP58188); Cardiolipin Biosynthesis CL(i-13:0/i-16:0/18:2(9Z,11Z)/a-15:0) (SMP58189); Cardiolipin Biosynthesis CL(i-13:0/i-16:0/18:2(9Z,11Z)/a-17:0) (SMP58190); Cardiolipin Biosynthesis CL(i-13:0/i-16:0/18:2(9Z,11Z)/a-21:0) (SMP58191); Cardiolipin Biosynthesis CL(i-13:0/i-16:0/18:2(9Z,11Z)/a-25:0) (SMP58192); Cardiolipin Biosynthesis CL(i-13:0/i-16:0/18:2(9Z,11Z)/i-12:0) (SMP58193); Cardiolipin Biosynthesis CL(i-13:0/i-16:0/18:2(9Z,11Z)/i-13:0) (SMP58194); Cardiolipin Biosynthesis CL(i-13:0/i-16:0/18:2(9Z,11Z)/i-14:0) (SMP58195); Cardiolipin Biosynthesis CL(i-13:0/i-16:0/18:2(9Z,11Z)/i-15:0) (SMP58196); Cardiolipin Biosynthesis CL(i-13:0/i-16:0/18:2(9Z,11Z)/i-16:0) (SMP58197); Cardiolipin Biosynthesis CL(i-13:0/i-16:0/18:2(9Z,11Z)/i-17:0) (SMP58198); Cardiolipin Biosynthesis CL(i-13:0/i-16:0/18:2(9Z,11Z)/i-18:0) (SMP58199); Cardiolipin Biosynthesis CL(i-13:0/i-16:0/18:2(9Z,11Z)/i-19:0) (SMP58200); Cardiolipin Biosynthesis CL(i-13:0/i-16:0/18:2(9Z,11Z)/i-20:0) (SMP58201); Cardiolipin Biosynthesis CL(i-13:0/i-16:0/18:2(9Z,11Z)/i-21:0) (SMP58202); Cardiolipin Biosynthesis CL(i-13:0/i-16:0/18:2(9Z,11Z)/i-22:0) (SMP58203); Cardiolipin Biosynthesis CL(i-13:0/i-16:0/18:2(9Z,11Z)/i-24:0) (SMP58204); Cardiolipin Biosynthesis CL(i-13:0/i-16:0/a-13:0/18:2(9Z,11Z)) (SMP58205); Cardiolipin Biosynthesis CL(i-13:0/i-16:0/a-13:0/a-13:0) (SMP58206); Cardiolipin Biosynthesis CL(i-13:0/i-16:0/a-13:0/a-15:0) (SMP58207); Cardiolipin Biosynthesis CL(i-13:0/i-16:0/a-13:0/a-17:0) (SMP58208); Cardiolipin Biosynthesis CL(i-13:0/i-16:0/a-13:0/a-21:0) (SMP58209); Cardiolipin Biosynthesis CL(i-13:0/i-16:0/a-13:0/a-25:0) (SMP58210); Cardiolipin Biosynthesis CL(i-13:0/i-16:0/a-13:0/i-12:0) (SMP58211); Cardiolipin Biosynthesis CL(i-13:0/i-16:0/a-13:0/i-13:0) (SMP58212); Cardiolipin Biosynthesis CL(i-13:0/i-16:0/a-13:0/i-14:0) (SMP58213); Cardiolipin Biosynthesis CL(i-13:0/i-16:0/a-13:0/i-15:0) (SMP58214); Cardiolipin Biosynthesis CL(i-13:0/i-16:0/a-13:0/i-16:0) (SMP58215); Cardiolipin Biosynthesis CL(i-13:0/i-16:0/a-13:0/i-17:0) (SMP58216); Cardiolipin Biosynthesis CL(i-13:0/i-16:0/a-13:0/i-18:0) (SMP58217); Cardiolipin Biosynthesis CL(i-13:0/i-16:0/a-13:0/i-19:0) (SMP58218); Cardiolipin Biosynthesis CL(i-13:0/i-16:0/a-13:0/i-20:0) (SMP58219); Cardiolipin Biosynthesis CL(i-13:0/i-16:0/a-13:0/i-21:0) (SMP58220); Cardiolipin Biosynthesis CL(i-13:0/i-16:0/a-13:0/i-22:0) (SMP58221); Cardiolipin Biosynthesis CL(i-13:0/i-16:0/a-13:0/i-24:0) (SMP58222); Cardiolipin Biosynthesis CL(i-13:0/i-16:0/a-15:0/18:2(9Z,11Z)) (SMP58223); Cardiolipin Biosynthesis CL(i-13:0/i-16:0/a-15:0/a-13:0) (SMP58224); Cardiolipin Biosynthesis CL(i-13:0/i-16:0/a-15:0/a-15:0) (SMP58225); Cardiolipin Biosynthesis CL(i-13:0/i-16:0/a-15:0/a-17:0) (SMP58226); Cardiolipin Biosynthesis CL(i-13:0/i-16:0/a-15:0/a-21:0) (SMP58227); Cardiolipin Biosynthesis CL(i-13:0/i-16:0/a-15:0/a-25:0) (SMP58228); Cardiolipin Biosynthesis CL(i-13:0/i-16:0/a-15:0/i-12:0) (SMP58229); Cardiolipin Biosynthesis CL(i-13:0/i-16:0/a-15:0/i-13:0) (SMP58230); Cardiolipin Biosynthesis CL(i-13:0/i-16:0/a-15:0/i-14:0) (SMP58231); Cardiolipin Biosynthesis CL(i-13:0/i-16:0/a-15:0/i-15:0) (SMP58232); Cardiolipin Biosynthesis CL(i-13:0/i-16:0/a-15:0/i-16:0) (SMP58233); Cardiolipin Biosynthesis CL(i-13:0/i-16:0/a-15:0/i-17:0) (SMP58234); Cardiolipin Biosynthesis CL(i-13:0/i-16:0/a-15:0/i-18:0) (SMP58235); Cardiolipin Biosynthesis CL(i-13:0/i-16:0/a-15:0/i-19:0) (SMP58236); Cardiolipin Biosynthesis CL(i-13:0/i-16:0/a-15:0/i-20:0) (SMP58237); Cardiolipin Biosynthesis CL(i-13:0/i-16:0/a-15:0/i-21:0) (SMP58238); Cardiolipin Biosynthesis CL(i-13:0/i-16:0/a-15:0/i-22:0) (SMP58239); Cardiolipin Biosynthesis CL(i-13:0/i-16:0/a-15:0/i-24:0) (SMP58240); Cardiolipin Biosynthesis CL(i-13:0/i-16:0/a-17:0/18:2(9Z,11Z)) (SMP58241); Cardiolipin Biosynthesis CL(i-13:0/i-16:0/a-17:0/a-13:0) (SMP58242); Cardiolipin Biosynthesis CL(i-13:0/i-16:0/a-17:0/a-15:0) (SMP58243); Cardiolipin Biosynthesis CL(i-13:0/i-16:0/a-17:0/a-17:0) (SMP58244); Cardiolipin Biosynthesis CL(i-13:0/i-16:0/a-17:0/a-21:0) (SMP58245); Cardiolipin Biosynthesis CL(i-13:0/i-16:0/a-17:0/a-25:0) (SMP58246); Cardiolipin Biosynthesis CL(i-13:0/i-16:0/a-17:0/i-12:0) (SMP58247); Cardiolipin Biosynthesis CL(i-13:0/i-16:0/a-17:0/i-13:0) (SMP58248); Cardiolipin Biosynthesis CL(i-13:0/i-16:0/a-17:0/i-14:0) (SMP58249); Cardiolipin Biosynthesis CL(i-13:0/i-16:0/a-17:0/i-15:0) (SMP58250); Cardiolipin Biosynthesis CL(i-13:0/i-16:0/a-17:0/i-16:0) (SMP58251); Cardiolipin Biosynthesis CL(i-13:0/i-16:0/a-17:0/i-17:0) (SMP58252); Cardiolipin Biosynthesis CL(i-13:0/i-16:0/a-17:0/i-18:0) (SMP58253); Cardiolipin Biosynthesis CL(i-13:0/i-16:0/a-17:0/i-19:0) (SMP58254); Cardiolipin Biosynthesis CL(i-13:0/i-16:0/a-17:0/i-20:0) (SMP58255); Cardiolipin Biosynthesis CL(i-13:0/i-16:0/a-17:0/i-21:0) (SMP58256); Cardiolipin Biosynthesis CL(i-13:0/i-16:0/a-17:0/i-22:0) (SMP58257); Cardiolipin Biosynthesis CL(i-13:0/i-16:0/a-17:0/i-24:0) (SMP58258); Cardiolipin Biosynthesis CL(i-13:0/i-16:0/a-21:0/18:2(9Z,11Z)) (SMP58259); Cardiolipin Biosynthesis CL(i-13:0/i-16:0/a-21:0/a-13:0) (SMP58260); Cardiolipin Biosynthesis CL(i-13:0/i-16:0/a-21:0/a-15:0) (SMP58261); Cardiolipin Biosynthesis CL(i-13:0/i-16:0/a-21:0/a-17:0) (SMP58262); Cardiolipin Biosynthesis CL(i-13:0/i-16:0/a-21:0/a-21:0) (SMP58263); Cardiolipin Biosynthesis CL(i-13:0/i-16:0/a-21:0/a-25:0) (SMP58264); Cardiolipin Biosynthesis CL(i-13:0/i-16:0/a-21:0/i-12:0) (SMP58265); Cardiolipin Biosynthesis CL(i-13:0/i-16:0/a-21:0/i-13:0) (SMP58266); Cardiolipin Biosynthesis CL(i-13:0/i-16:0/a-21:0/i-14:0) (SMP58267); Cardiolipin Biosynthesis CL(i-13:0/i-16:0/a-21:0/i-15:0) (SMP58268); Cardiolipin Biosynthesis CL(i-13:0/i-16:0/a-21:0/i-16:0) (SMP58269); Cardiolipin Biosynthesis CL(i-13:0/i-16:0/a-21:0/i-17:0) (SMP58270); Cardiolipin Biosynthesis CL(i-13:0/i-16:0/a-21:0/i-18:0) (SMP58271); Cardiolipin Biosynthesis CL(i-13:0/i-16:0/a-21:0/i-19:0) (SMP58272); Cardiolipin Biosynthesis CL(i-13:0/i-16:0/a-21:0/i-20:0) (SMP58273); Cardiolipin Biosynthesis CL(i-13:0/i-16:0/a-21:0/i-21:0) (SMP58274); Cardiolipin Biosynthesis CL(i-13:0/i-16:0/a-21:0/i-22:0) (SMP58275); Cardiolipin Biosynthesis CL(i-13:0/i-16:0/a-21:0/i-24:0) (SMP58276); Cardiolipin Biosynthesis CL(i-13:0/i-16:0/a-25:0/18:2(9Z,11Z)) (SMP58277); Cardiolipin Biosynthesis CL(i-13:0/i-16:0/a-25:0/a-13:0) (SMP58278); Cardiolipin Biosynthesis CL(i-13:0/i-16:0/a-25:0/a-15:0) (SMP58279); Cardiolipin Biosynthesis CL(i-13:0/i-16:0/a-25:0/a-17:0) (SMP58280); Cardiolipin Biosynthesis CL(i-13:0/i-16:0/a-25:0/a-21:0) (SMP58281); Cardiolipin Biosynthesis CL(i-13:0/i-16:0/a-25:0/a-25:0) (SMP58282); Cardiolipin Biosynthesis CL(i-13:0/i-16:0/a-25:0/i-12:0) (SMP58283); Cardiolipin Biosynthesis CL(i-13:0/i-16:0/a-25:0/i-13:0) (SMP58284); Cardiolipin Biosynthesis CL(i-13:0/i-16:0/a-25:0/i-14:0) (SMP58285); Cardiolipin Biosynthesis CL(i-13:0/i-16:0/a-25:0/i-15:0) (SMP58286); Cardiolipin Biosynthesis CL(i-13:0/i-16:0/a-25:0/i-16:0) (SMP58287); Cardiolipin Biosynthesis CL(i-13:0/i-16:0/a-25:0/i-17:0) (SMP58288); Cardiolipin Biosynthesis CL(i-13:0/i-16:0/a-25:0/i-18:0) (SMP58289); Cardiolipin Biosynthesis CL(i-13:0/i-16:0/a-25:0/i-19:0) (SMP58290); Cardiolipin Biosynthesis CL(i-13:0/i-16:0/a-25:0/i-20:0) (SMP58291); Cardiolipin Biosynthesis CL(i-13:0/i-16:0/a-25:0/i-21:0) (SMP58292); Cardiolipin Biosynthesis CL(i-13:0/i-16:0/a-25:0/i-22:0) (SMP58293); Cardiolipin Biosynthesis CL(i-13:0/i-16:0/a-25:0/i-24:0) (SMP58294); Cardiolipin Biosynthesis CL(i-13:0/i-16:0/i-12:0/18:2(9Z,11Z)) (SMP58295); Cardiolipin Biosynthesis CL(i-13:0/i-16:0/i-12:0/a-13:0) (SMP58296); Cardiolipin Biosynthesis CL(i-13:0/i-16:0/i-12:0/a-15:0) (SMP58297); Cardiolipin Biosynthesis CL(i-13:0/i-16:0/i-12:0/a-17:0) (SMP58298); Cardiolipin Biosynthesis CL(i-13:0/i-16:0/i-12:0/a-21:0) (SMP58299); Cardiolipin Biosynthesis CL(i-13:0/i-16:0/i-12:0/a-25:0) (SMP58300); Cardiolipin Biosynthesis CL(i-13:0/i-16:0/i-12:0/i-12:0) (SMP58301); Cardiolipin Biosynthesis CL(i-13:0/i-16:0/i-12:0/i-13:0) (SMP58302); Cardiolipin Biosynthesis CL(i-13:0/i-16:0/i-12:0/i-14:0) (SMP58303); Cardiolipin Biosynthesis CL(i-13:0/i-16:0/i-12:0/i-15:0) (SMP58304); Cardiolipin Biosynthesis CL(i-13:0/i-16:0/i-12:0/i-16:0) (SMP58305); Cardiolipin Biosynthesis CL(i-13:0/i-16:0/i-12:0/i-17:0) (SMP58306); Cardiolipin Biosynthesis CL(i-13:0/i-16:0/i-12:0/i-18:0) (SMP58307); Cardiolipin Biosynthesis CL(i-13:0/i-16:0/i-12:0/i-19:0) (SMP58308); Cardiolipin Biosynthesis CL(i-13:0/i-16:0/i-12:0/i-20:0) (SMP58309); Cardiolipin Biosynthesis CL(i-13:0/i-16:0/i-12:0/i-21:0) (SMP58310); Cardiolipin Biosynthesis CL(i-13:0/i-16:0/i-12:0/i-22:0) (SMP58311); Cardiolipin Biosynthesis CL(i-13:0/i-16:0/i-12:0/i-24:0) (SMP58312); Cardiolipin Biosynthesis CL(i-13:0/i-16:0/i-13:0/18:2(9Z,11Z)) (SMP58313); Cardiolipin Biosynthesis CL(i-13:0/i-16:0/i-13:0/a-13:0) (SMP58314); Cardiolipin Biosynthesis CL(i-13:0/i-16:0/i-13:0/a-15:0) (SMP58315); Cardiolipin Biosynthesis CL(i-13:0/i-16:0/i-13:0/a-17:0) (SMP58316); Cardiolipin Biosynthesis CL(i-13:0/i-16:0/i-13:0/a-21:0) (SMP58317); Cardiolipin Biosynthesis CL(i-13:0/i-16:0/i-13:0/a-25:0) (SMP58318); Cardiolipin Biosynthesis CL(i-13:0/i-16:0/i-13:0/i-12:0) (SMP58319); Cardiolipin Biosynthesis CL(i-13:0/i-16:0/i-13:0/i-14:0) (SMP58320); Cardiolipin Biosynthesis CL(i-13:0/i-16:0/i-13:0/i-15:0) (SMP58321); Cardiolipin Biosynthesis CL(i-13:0/i-16:0/i-13:0/i-16:0) (SMP58322); Cardiolipin Biosynthesis CL(i-13:0/i-16:0/i-13:0/i-17:0) (SMP63460); Cardiolipin Biosynthesis CL(i-13:0/i-16:0/i-13:0/i-18:0) (SMP58323); Cardiolipin Biosynthesis CL(i-13:0/i-16:0/i-13:0/i-19:0) (SMP58324); Cardiolipin Biosynthesis CL(i-13:0/i-16:0/i-13:0/i-20:0) (SMP58325); Cardiolipin Biosynthesis CL(i-13:0/i-16:0/i-13:0/i-21:0) (SMP58326); Cardiolipin Biosynthesis CL(i-13:0/i-16:0/i-13:0/i-22:0) (SMP58327); Cardiolipin Biosynthesis CL(i-13:0/i-16:0/i-13:0/i-24:0) (SMP58328); Cardiolipin Biosynthesis CL(i-13:0/i-16:0/i-14:0/18:2(9Z,11Z)) (SMP58329); Cardiolipin Biosynthesis CL(i-13:0/i-16:0/i-14:0/a-13:0) (SMP58330); Cardiolipin Biosynthesis CL(i-13:0/i-16:0/i-14:0/a-15:0) (SMP58331); Cardiolipin Biosynthesis CL(i-13:0/i-16:0/i-14:0/a-17:0) (SMP58332); Cardiolipin Biosynthesis CL(i-13:0/i-16:0/i-14:0/a-21:0) (SMP58333); Cardiolipin Biosynthesis CL(i-13:0/i-16:0/i-14:0/a-25:0) (SMP58334); Cardiolipin Biosynthesis CL(i-13:0/i-16:0/i-14:0/i-12:0) (SMP58335); Cardiolipin Biosynthesis CL(i-13:0/i-16:0/i-14:0/i-13:0) (SMP58336); Cardiolipin Biosynthesis CL(i-13:0/i-16:0/i-14:0/i-14:0) (SMP58337); Cardiolipin Biosynthesis CL(i-13:0/i-16:0/i-14:0/i-15:0) (SMP58338); Cardiolipin Biosynthesis CL(i-13:0/i-16:0/i-14:0/i-16:0) (SMP58339); Cardiolipin Biosynthesis CL(i-13:0/i-16:0/i-14:0/i-17:0) (SMP58340); Cardiolipin Biosynthesis CL(i-13:0/i-16:0/i-14:0/i-18:0) (SMP58341); Cardiolipin Biosynthesis CL(i-13:0/i-16:0/i-14:0/i-19:0) (SMP58342); Cardiolipin Biosynthesis CL(i-13:0/i-16:0/i-14:0/i-20:0) (SMP58343); Cardiolipin Biosynthesis CL(i-13:0/i-16:0/i-14:0/i-21:0) (SMP58344); Cardiolipin Biosynthesis CL(i-13:0/i-16:0/i-14:0/i-22:0) (SMP58345); Cardiolipin Biosynthesis CL(i-13:0/i-16:0/i-14:0/i-24:0) (SMP58346); Cardiolipin Biosynthesis CL(i-13:0/i-16:0/i-15:0/18:2(9Z,11Z)) (SMP58347); Cardiolipin Biosynthesis CL(i-13:0/i-16:0/i-15:0/a-13:0) (SMP58348); Cardiolipin Biosynthesis CL(i-13:0/i-16:0/i-15:0/a-15:0) (SMP58349); Cardiolipin Biosynthesis CL(i-13:0/i-16:0/i-15:0/a-17:0) (SMP58350); Cardiolipin Biosynthesis CL(i-13:0/i-16:0/i-15:0/a-21:0) (SMP58351); Cardiolipin Biosynthesis CL(i-13:0/i-16:0/i-15:0/a-25:0) (SMP58352); Cardiolipin Biosynthesis CL(i-13:0/i-16:0/i-15:0/i-12:0) (SMP58353); Cardiolipin Biosynthesis CL(i-13:0/i-16:0/i-15:0/i-13:0) (SMP58354); Cardiolipin Biosynthesis CL(i-13:0/i-16:0/i-15:0/i-14:0) (SMP58355); Cardiolipin Biosynthesis CL(i-13:0/i-16:0/i-15:0/i-15:0) (SMP58356); Cardiolipin Biosynthesis CL(i-13:0/i-16:0/i-15:0/i-16:0) (SMP58357); Cardiolipin Biosynthesis CL(i-13:0/i-16:0/i-15:0/i-17:0) (SMP58358); Cardiolipin Biosynthesis CL(i-13:0/i-16:0/i-15:0/i-18:0) (SMP58359); Cardiolipin Biosynthesis CL(i-13:0/i-16:0/i-15:0/i-19:0) (SMP58360); Cardiolipin Biosynthesis CL(i-13:0/i-16:0/i-15:0/i-20:0) (SMP58361); Cardiolipin Biosynthesis CL(i-13:0/i-16:0/i-15:0/i-21:0) (SMP58362); Cardiolipin Biosynthesis CL(i-13:0/i-16:0/i-15:0/i-22:0) (SMP58363); Cardiolipin Biosynthesis CL(i-13:0/i-16:0/i-15:0/i-24:0) (SMP58364); Cardiolipin Biosynthesis CL(i-13:0/i-16:0/i-16:0/18:2(9Z,11Z)) (SMP58365); Cardiolipin Biosynthesis CL(i-13:0/i-16:0/i-16:0/a-13:0) (SMP58366); Cardiolipin Biosynthesis CL(i-13:0/i-16:0/i-16:0/a-15:0) (SMP58367); Cardiolipin Biosynthesis CL(i-13:0/i-16:0/i-16:0/a-17:0) (SMP58368); Cardiolipin Biosynthesis CL(i-13:0/i-16:0/i-16:0/a-21:0) (SMP58369); Cardiolipin Biosynthesis CL(i-13:0/i-16:0/i-16:0/a-25:0) (SMP58370); Cardiolipin Biosynthesis CL(i-13:0/i-16:0/i-16:0/i-12:0) (SMP58371); Cardiolipin Biosynthesis CL(i-13:0/i-16:0/i-16:0/i-13:0) (SMP58372); Cardiolipin Biosynthesis CL(i-13:0/i-16:0/i-16:0/i-14:0) (SMP58373); Cardiolipin Biosynthesis CL(i-13:0/i-16:0/i-16:0/i-15:0) (SMP58374); Cardiolipin Biosynthesis CL(i-13:0/i-16:0/i-16:0/i-16:0) (SMP58375); Cardiolipin Biosynthesis CL(i-13:0/i-16:0/i-16:0/i-17:0) (SMP58376); Cardiolipin Biosynthesis CL(i-13:0/i-16:0/i-16:0/i-18:0) (SMP58377); Cardiolipin Biosynthesis CL(i-13:0/i-16:0/i-16:0/i-19:0) (SMP58378); Cardiolipin Biosynthesis CL(i-13:0/i-16:0/i-16:0/i-20:0) (SMP58379); Cardiolipin Biosynthesis CL(i-13:0/i-16:0/i-16:0/i-21:0) (SMP58380); Cardiolipin Biosynthesis CL(i-13:0/i-16:0/i-16:0/i-22:0) (SMP58381); Cardiolipin Biosynthesis CL(i-13:0/i-16:0/i-16:0/i-24:0) (SMP58382); Cardiolipin Biosynthesis CL(i-13:0/i-16:0/i-17:0/18:2(9Z,11Z)) (SMP58383); Cardiolipin Biosynthesis CL(i-13:0/i-16:0/i-17:0/a-13:0) (SMP58384); Cardiolipin Biosynthesis CL(i-13:0/i-16:0/i-17:0/a-15:0) (SMP58385); Cardiolipin Biosynthesis CL(i-13:0/i-16:0/i-17:0/a-17:0) (SMP58386); Cardiolipin Biosynthesis CL(i-13:0/i-16:0/i-17:0/a-21:0) (SMP58387); Cardiolipin Biosynthesis CL(i-13:0/i-16:0/i-17:0/a-25:0) (SMP58388); Cardiolipin Biosynthesis CL(i-13:0/i-16:0/i-17:0/i-12:0) (SMP58389); Cardiolipin Biosynthesis CL(i-13:0/i-16:0/i-17:0/i-13:0) (SMP58390); Cardiolipin Biosynthesis CL(i-13:0/i-16:0/i-17:0/i-14:0) (SMP58391); Cardiolipin Biosynthesis CL(i-13:0/i-16:0/i-17:0/i-15:0) (SMP58392); Cardiolipin Biosynthesis CL(i-13:0/i-16:0/i-17:0/i-16:0) (SMP58393); Cardiolipin Biosynthesis CL(i-13:0/i-16:0/i-17:0/i-17:0) (SMP58394); Cardiolipin Biosynthesis CL(i-13:0/i-16:0/i-17:0/i-18:0) (SMP58395); Cardiolipin Biosynthesis CL(i-13:0/i-16:0/i-17:0/i-19:0) (SMP58396); Cardiolipin Biosynthesis CL(i-13:0/i-16:0/i-17:0/i-20:0) (SMP58397); Cardiolipin Biosynthesis CL(i-13:0/i-16:0/i-17:0/i-21:0) (SMP58398); Cardiolipin Biosynthesis CL(i-13:0/i-16:0/i-17:0/i-22:0) (SMP58399); Cardiolipin Biosynthesis CL(i-13:0/i-16:0/i-17:0/i-24:0) (SMP58400); Cardiolipin Biosynthesis CL(i-13:0/i-16:0/i-18:0/18:2(9Z,11Z)) (SMP58401); Cardiolipin Biosynthesis CL(i-13:0/i-16:0/i-18:0/a-13:0) (SMP58402); Cardiolipin Biosynthesis CL(i-13:0/i-16:0/i-18:0/a-15:0) (SMP58403); Cardiolipin Biosynthesis CL(i-13:0/i-16:0/i-18:0/a-17:0) (SMP58404); Cardiolipin Biosynthesis CL(i-13:0/i-16:0/i-18:0/a-21:0) (SMP58405); Cardiolipin Biosynthesis CL(i-13:0/i-16:0/i-18:0/a-25:0) (SMP58406); Cardiolipin Biosynthesis CL(i-13:0/i-16:0/i-18:0/i-12:0) (SMP58407); Cardiolipin Biosynthesis CL(i-13:0/i-16:0/i-18:0/i-13:0) (SMP58408); Cardiolipin Biosynthesis CL(i-13:0/i-16:0/i-18:0/i-14:0) (SMP58409); Cardiolipin Biosynthesis CL(i-13:0/i-16:0/i-18:0/i-15:0) (SMP58410); Cardiolipin Biosynthesis CL(i-13:0/i-16:0/i-18:0/i-16:0) (SMP58411); Cardiolipin Biosynthesis CL(i-13:0/i-16:0/i-18:0/i-17:0) (SMP58412); Cardiolipin Biosynthesis CL(i-13:0/i-16:0/i-18:0/i-18:0) (SMP58413); Cardiolipin Biosynthesis CL(i-13:0/i-16:0/i-18:0/i-19:0) (SMP58414); Cardiolipin Biosynthesis CL(i-13:0/i-16:0/i-18:0/i-20:0) (SMP58415); Cardiolipin Biosynthesis CL(i-13:0/i-16:0/i-18:0/i-21:0) (SMP58416); Cardiolipin Biosynthesis CL(i-13:0/i-16:0/i-18:0/i-22:0) (SMP58417); Cardiolipin Biosynthesis CL(i-13:0/i-16:0/i-18:0/i-24:0) (SMP58418); Cardiolipin Biosynthesis CL(i-13:0/i-16:0/i-19:0/18:2(9Z,11Z)) (SMP58419); Cardiolipin Biosynthesis CL(i-13:0/i-16:0/i-19:0/a-13:0) (SMP58420); Cardiolipin Biosynthesis CL(i-13:0/i-16:0/i-19:0/a-15:0) (SMP58421); Cardiolipin Biosynthesis CL(i-13:0/i-16:0/i-19:0/a-17:0) (SMP58422); Cardiolipin Biosynthesis CL(i-13:0/i-16:0/i-19:0/a-21:0) (SMP58423); Cardiolipin Biosynthesis CL(i-13:0/i-16:0/i-19:0/a-25:0) (SMP58424); Cardiolipin Biosynthesis CL(i-13:0/i-16:0/i-19:0/i-12:0) (SMP58425); Cardiolipin Biosynthesis CL(i-13:0/i-16:0/i-19:0/i-13:0) (SMP58426); Cardiolipin Biosynthesis CL(i-13:0/i-16:0/i-19:0/i-14:0) (SMP58427); Cardiolipin Biosynthesis CL(i-13:0/i-16:0/i-19:0/i-15:0) (SMP58428); Cardiolipin Biosynthesis CL(i-13:0/i-16:0/i-19:0/i-16:0) (SMP58429); Cardiolipin Biosynthesis CL(i-13:0/i-16:0/i-19:0/i-17:0) (SMP58430); Cardiolipin Biosynthesis CL(i-13:0/i-16:0/i-19:0/i-18:0) (SMP58431); Cardiolipin Biosynthesis CL(i-13:0/i-16:0/i-19:0/i-19:0) (SMP58432); Cardiolipin Biosynthesis CL(i-13:0/i-16:0/i-19:0/i-20:0) (SMP58433); Cardiolipin Biosynthesis CL(i-13:0/i-16:0/i-19:0/i-21:0) (SMP58434); Cardiolipin Biosynthesis CL(i-13:0/i-16:0/i-19:0/i-22:0) (SMP58435); Cardiolipin Biosynthesis CL(i-13:0/i-16:0/i-19:0/i-24:0) (SMP58436); Cardiolipin Biosynthesis CL(i-13:0/i-16:0/i-20:0/18:2(9Z,11Z)) (SMP58437); Cardiolipin Biosynthesis CL(i-13:0/i-16:0/i-20:0/a-13:0) (SMP58438); Cardiolipin Biosynthesis CL(i-13:0/i-16:0/i-20:0/a-15:0) (SMP58439); Cardiolipin Biosynthesis CL(i-13:0/i-16:0/i-20:0/a-17:0) (SMP58440); Cardiolipin Biosynthesis CL(i-13:0/i-16:0/i-20:0/a-21:0) (SMP58441); Cardiolipin Biosynthesis CL(i-13:0/i-16:0/i-20:0/a-25:0) (SMP58442); Cardiolipin Biosynthesis CL(i-13:0/i-16:0/i-20:0/i-12:0) (SMP58443); Cardiolipin Biosynthesis CL(i-13:0/i-16:0/i-20:0/i-13:0) (SMP58444); Cardiolipin Biosynthesis CL(i-13:0/i-16:0/i-20:0/i-14:0) (SMP58445); Cardiolipin Biosynthesis CL(i-13:0/i-16:0/i-20:0/i-15:0) (SMP58446); Cardiolipin Biosynthesis CL(i-13:0/i-16:0/i-20:0/i-16:0) (SMP58447); Cardiolipin Biosynthesis CL(i-13:0/i-16:0/i-20:0/i-17:0) (SMP58448); Cardiolipin Biosynthesis CL(i-13:0/i-16:0/i-20:0/i-18:0) (SMP58449); Cardiolipin Biosynthesis CL(i-13:0/i-16:0/i-20:0/i-19:0) (SMP58450); Cardiolipin Biosynthesis CL(i-13:0/i-16:0/i-20:0/i-20:0) (SMP58451); Cardiolipin Biosynthesis CL(i-13:0/i-16:0/i-20:0/i-22:0) (SMP58452); Cardiolipin Biosynthesis CL(i-13:0/i-16:0/i-20:0/i-24:0) (SMP58453); Cardiolipin Biosynthesis CL(i-13:0/i-16:0/i-21:0/18:2(9Z,11Z)) (SMP58454); Cardiolipin Biosynthesis CL(i-13:0/i-16:0/i-21:0/a-13:0) (SMP58455); Cardiolipin Biosynthesis CL(i-13:0/i-16:0/i-21:0/a-15:0) (SMP58456); Cardiolipin Biosynthesis CL(i-13:0/i-16:0/i-21:0/a-17:0) (SMP58457); Cardiolipin Biosynthesis CL(i-13:0/i-16:0/i-21:0/a-21:0) (SMP58458); Cardiolipin Biosynthesis CL(i-13:0/i-16:0/i-21:0/a-25:0) (SMP58459); Cardiolipin Biosynthesis CL(i-13:0/i-16:0/i-21:0/i-12:0) (SMP58460); Cardiolipin Biosynthesis CL(i-13:0/i-16:0/i-21:0/i-13:0) (SMP58461); Cardiolipin Biosynthesis CL(i-13:0/i-16:0/i-21:0/i-14:0) (SMP58462); Cardiolipin Biosynthesis CL(i-13:0/i-16:0/i-21:0/i-15:0) (SMP58463); Cardiolipin Biosynthesis CL(i-13:0/i-16:0/i-21:0/i-16:0) (SMP58464); Cardiolipin Biosynthesis CL(i-13:0/i-16:0/i-21:0/i-17:0) (SMP58465); Cardiolipin Biosynthesis CL(i-13:0/i-16:0/i-21:0/i-18:0) (SMP58466)